One subsystem of KBase model GCF_000935025.1, a genome-scale metabolic model of Sphingomonas hengshuiensis: 11 reactions and 9 genes.
The model file names no subsystems; reactions are grouped by the subsystem or pathway that their identifiers have in BiGG, VMH, KEGG or MetaCyc, so a group may be only a fragment of its pathway.

- NAD + L-Malate ⇌ NADH + Oxaloacetate + H+ in the cytosol. (S)-malate:NAD+ oxidoreductase (EC 1.1.1.299, 1.1.1.37), encoded by TS85_RS21470.
- H2O + Acetyl-CoA + Oxaloacetate → CoA + H+ + Citrate in the cytosol. acetyl-CoA:oxaloacetate C-acetyltransferase (thioester-hydrolysing) (EC 2.3.3.1, 2.3.3.16, 2.3.3.3), encoded by TS85_RS08610.
- Citrate ⇌ H2O + cis-Aconitate in the cytosol. citrate hydro-lyase (cis-aconitate-forming) (EC 4.2.1.3, 4.2.1.4), encoded by TS85_RS17520.
- Isocitrate ⇌ H2O + cis-Aconitate in the cytosol. isocitrate hydro-lyase (cis-aconitate-forming) (EC 4.2.1.3), encoded by TS85_RS17520.
- ATP + CoA + Succinate ⇌ ADP + Phosphate + Succinyl-CoA in the cytosol. Succinate:CoA ligase (ADP-forming) (EC 6.2.1.5), encoded by TS85_RS21460 and TS85_RS19960.
- Succinyl-CoA + Dihydrolipoamide ⇌ CoA + S-Succinyldihydrolipoamide in the cytosol. succinyl-CoA:enzyme N6-(dihydrolipoyl)lysine S-succinyltransferase (EC 2.3.1.61), encoded by TS85_RS21450.
- Lipoamide + 3-Carboxy-1-hydroxypropyl-ThPP ⇌ TPP + S-Succinyldihydrolipoamide in the cytosol. 3-Carboxy-1-hydroxypropyl-ThPP:lipoamde (EC 1.2.4.2), encoded by TS85_RS21455.
- 2-Oxoglutarate + TPP + H+ → CO2 + 3-Carboxy-1-hydroxypropyl-ThPP in the cytosol. 2-Oxoglutarate:Thiamin diphosphate 2-oxidoreductase(decarboxylating (EC 1.2.4.2), encoded by TS85_RS21455.
- L-Malate ⇌ H2O + Fumarate in the cytosol. (S)-malate hydro-lyase (fumarate-forming) (EC 4.2.1.2), encoded by TS85_RS00540.
- NADP + Isocitrate ⇌ NADPH + H+ + Oxalosuccinate in the cytosol. Isocitrate:NADP+ oxidoreductase (decarboxylating) (EC 1.1.1.42), encoded by TS85_RS07120.
- H+ + Oxalosuccinate → CO2 + 2-Oxoglutarate in the cytosol. oxalosuccinate carboxy-lyase (2-oxoglutarate-forming) (EC 1.1.1.42, 4.1.1.-), encoded by TS85_RS07120.

Genes: TS85_RS07120, TS85_RS21455, TS85_RS21450, TS85_RS21470, TS85_RS21460, TS85_RS19960, TS85_RS00540, TS85_RS17520, TS85_RS08610

Subsystem: Citrate cycle (TCA cycle)